Pathway: Naphthalene degradation - Variovorax paradoxus S110
KEGG pathway vap00626
Organism: Variovorax paradoxus S110 (Prokaryotes > Bacteria > Betaproteobacteria > Variovorax)
Projected from a reference pathway through KEGG orthologs, so not all of it need apply to this organism.
Class: Metabolism > Xenobiotics biodegradation and metabolism

Reactions
* Naphthalene => cis-1,2-Dihydronaphthalene-1,2-diol. Naphthalene + Oxygen + NADH + H+ <=> cis-1,2-Dihydronaphthalene-1,2-diol + NAD+ (R02968, EC 1.14.12.12). Catalysed by naphthalene 1,2-dioxygenase ferredoxin component: Vapar_5347.
* Salicylate => 2,5-Dihydroxybenzoate. Salicylate + NADH + Oxygen + H+ <=> 2,5-Dihydroxybenzoate + NAD+ + H2O (R07709, EC 1.14.13.172). Catalysed by naphthalene 1,2-dioxygenase ferredoxin component: Vapar_5347; salicylate 5-hydroxylase large subunit: Vapar_5349; salicylate 5-hydroxylase small subunit: Vapar_5348.
* Salicylate => 2,5-Dihydroxybenzoate. Salicylate + NADPH + Oxygen + H+ <=> 2,5-Dihydroxybenzoate + NADP+ + H2O (R07710, EC 1.14.13.172). Catalysed by naphthalene 1,2-dioxygenase ferredoxin component: Vapar_5347; salicylate 5-hydroxylase large subunit: Vapar_5349; salicylate 5-hydroxylase small subunit: Vapar_5348.
* 1-Methylnaphthalene => cis-1,2-Dihydroxy-1,2-dihydro-8-methylnaphthalene. 1-Methylnaphthalene + Oxygen + NADH + H+ <=> cis-1,2-Dihydroxy-1,2-dihydro-8-methylnaphthalene + NAD+ (R06909, EC 1.14.12.12). Catalysed by naphthalene 1,2-dioxygenase ferredoxin component: Vapar_5347.
* 1-Hydroxymethylnaphthalene => 1-Naphthaldehyde. 1-Hydroxymethylnaphthalene + NAD+ <=> 1-Naphthaldehyde + NADH + H+ (R06917, EC 1.1.1.1). Catalysed by S-(hydroxymethyl)glutathione dehydrogenase / alcohol dehydrogenase: Vapar_1703.
* (2-Naphthyl)methanol => 2-Naphthaldehyde. (2-Naphthyl)methanol + NAD+ <=> 2-Naphthaldehyde + NADH + H+ (R06927, EC 1.1.1.1). Catalysed by S-(hydroxymethyl)glutathione dehydrogenase / alcohol dehydrogenase: Vapar_1703.
* (2-Naphthyl)methanol => cis-1,2-Dihydroxy-1,2-dihydro-7-hydroxymethylnaphthalene. (2-Naphthyl)methanol + Oxygen + NADH + H+ <=> cis-1,2-Dihydroxy-1,2-dihydro-7-hydroxymethylnaphthalene + NAD+ (R06930, EC 1.14.12.12). Catalysed by naphthalene 1,2-dioxygenase ferredoxin component: Vapar_5347.
* 2-Methylnaphthalene => cis-1,2-Dihydroxy-1,2-dihydro-7-methylnaphthalene. 2-Methylnaphthalene + Oxygen + NADH + H+ <=> cis-1,2-Dihydroxy-1,2-dihydro-7-methylnaphthalene + NAD+ (R06937, EC 1.14.12.12). Catalysed by naphthalene 1,2-dioxygenase ferredoxin component: Vapar_5347.
